Streptomycin biosynthesis - Methanobrevibacter sp. TLL-48-HuF1
KEGG pathway metv00521
Organism: Methanobrevibacter sp. TLL-48-HuF1 (Prokaryotes > Archaea > Methanobacteriota > Methanobrevibacter)
Genes are placed on KEGG's reference pathway by orthology. The organism may not use every step.
Class: Metabolism > Biosynthesis of other secondary metabolites

Streptomycin is an aminocyclitol-aminoglycoside antibiotic produced by Streptomyces griseus. Streptomycin consists of aminocyclitol (streptidine), 6-deoxyhexose (streptose), and N-methyl-L-glucosamine moieties, which are formed by independent biosynthetic pathways. All of the moieties are derived from D-glucose. The streptidine moiety is synthesized via myo-inositol, which is then oxidized at C-1 and transaminated to give scyllo-inosamine. After phosphorylation, the compound is transamidinated by arginine. The same procedure is repeated at the C-3 position. The streptose moiety is made from D-glucose via a dTDP-glucose pathway. The exact biosynthetic route for the N-methyl-L-glucosamine moiety is unknown, though the biosynthetic gene cluster have been proposed.

dTDP-L-Rha biosynthesis, Glc-1P => dTDP-L-Rha (module M00793, complete in this genome):
1) D-Glucose 1-phosphate => dTDP-glucose. dTTP + D-Glucose 1-phosphate <=> Diphosphate + dTDP-glucose (R02328, EC 2.7.7.24). Catalysed by glucose-1-phosphate thymidylyltransferase: rfbA (K4897_04785); UDP-N-acetylglucosamine diphosphorylase / glucose-1-phosphate thymidylyltransferase / UDP-N-acetylgalactosamine diphosphorylase / glucosamine-1-phosphate N-acetyltransferase / galactosamine-1-phosphate N-acetyltransferase: K4897_03855.
2) dTDP-glucose => dTDP-4-oxo-6-deoxy-D-glucose. dTDP-glucose <=> dTDP-4-oxo-6-deoxy-D-glucose + H2O (R06513, EC 4.2.1.46). Catalysed by dTDP-glucose 4,6-dehydratase: rfbB (K4897_04775).
3) dTDP-4-oxo-6-deoxy-D-glucose <=> dTDP-4-dehydro-beta-L-rhamnose (R06514, EC 5.1.3.13). Catalysed by dTDP-4-dehydrorhamnose 3,5-epimerase: rfbC (K4897_04780).
4) dTDP-4-dehydro-beta-L-rhamnose => dTDP-L-rhamnose. dTDP-L-rhamnose + NADP+ <=> dTDP-4-dehydro-beta-L-rhamnose + NADPH + H+ (R02777, EC 1.1.1.133). Catalysed by dTDP-4-dehydrorhamnose reductase: rfbD (K4897_04800).

Further reactions:
- D-Glucose 1-phosphate <=> D-Glucose 6-phosphate (R08639, EC 5.4.2.2). Catalysed by phosphomannomutase / phosphoglucomutase: glmM (K4897_03815).
- D-Glucose 6-phosphate <=> 1D-myo-Inositol 3-phosphate (R07324, EC 5.5.1.4). Catalysed by myo-inositol-1-phosphate synthase: K4897_06775.

Compounds on the reference map, across all species:
D-Glucose; D-Glucose 6-phosphate; D-Glucose 1-phosphate; myo-Inositol; Streptomycin; dTDP-4-dehydro-beta-L-rhamnose; 2,4,6/3,5-Pentahydroxycyclohexanone; dTDP-glucose; Streptidine 6-phosphate; Streptomycin 6-phosphate; 1-Amino-1-deoxy-scyllo-inositol; Dihydrostreptomycin 6-phosphate; 1-Amino-1-deoxy-scyllo-inositol 4-phosphate; 1-Guanidino-1-deoxy-scyllo-inositol 4-phosphate; 1D-1-Guanidino-3-amino-1,3-dideoxy-scyllo-inositol; dTDP-L-rhamnose; dTDP-L-dihydrostreptose; 1D-myo-Inositol 3-phosphate; 1-Guanidino-1-deoxy-scyllo-inositol; 1D-1-Guanidino-1-deoxy-3-dehydro-scyllo-inositol; O-(1->4)-alpha-L-Dihydrostreptosyl-streptidine 6-phosphate; NDP-N-methyl-L-glucosamine; N1-Amidinostreptamine 6-phosphate; dTDP-4-oxo-6-deoxy-D-glucose

Modules complete in this genome:
- dTDP-L-Rha biosynthesis, Glc-1P => dTDP-L-Rha (M00793)

Related pathways:
- Polyketide sugar unit biosynthesis
